Gut microbiome atlas model msp_0771: Pentose and glucuronate interconversions
Organism: Clostridiales bacterium UBA644 (metagenomic species pangenome msp_0771)
4 reactions.
The model file names no subsystems; reactions are grouped by the subsystem or pathway that their identifiers have in BiGG, VMH, KEGG or MetaCyc, so a group may be only a fragment of its pathway.

- H2O + NADP + 2,5-Dioxopentanoate → NADPH + 2-Oxoglutarate + 2 H+ in the cytosol. 2,5-dioxopentanoate:NADP+ 5-oxidoreductase (EC 1.2.1.26), no gene assigned.
- UTP + Glucose-1-phosphate ⇌ PPi + UDP-glucose in the cytosol. UTP:alpha-D-glucose-1-phosphate uridylyltransferase (EC 2.7.7.9), no gene assigned.
- ATP + L-Lyxulose ⇌ ADP + L-Xylulose 1-phosphate in the cytosol. ATP:L-rhamnulose 1-phosphotransferase (EC 2.7.1.5), no gene assigned.
- H2O + Glucuronide → Alcohol + Glucuronate in the cytosol. beta-D-Glucuronoside glucuronosohydrolase (EC 3.2.1.31), no gene assigned.